Glutathione metabolism in Mus musculus
Subsystem of Mus musculus (SchroederLabWSU/ecMMU1868-TPS), a genome-scale metabolic model of Mus musculus. It holds 58 reactions and 20 genes.

1. Alanyl aminopeptidase (cys-gly) (AMPTASECG), EC 3.4.11.1, 3.4.11.2, 3.4.11.23, 3.4.13.-, 3.4.13.18
   L-Cysteinylglycine + H2O -> L-Cysteine + Glycine  (cytoplasm)
   Genes: Anpep

2. Gamma-glutamylcysteine synthetase (GLUCYS), EC 6.3.2.2
   ATP + L-Cysteine + L-Glutamate -> ADP + Gamma-L-Glutamyl-L-Cysteine + H+ + Orthophosphate  (cytoplasm)
   Genes: Gclc and Gclm

3. Glutathione synthetase (GTHS), EC 6.3.2.3
   ATP + Gamma-L-Glutamyl-L-Cysteine + Glycine -> ADP + Reduced Glutathione + H+ + Orthophosphate  (cytoplasm)
   Genes: Gss

4. Glutathione-disulfide reductase (reversible) (GDR_REV), EC 1.8.1.7
   2 Reduced Glutathione + NAD+ -> Glutathione Disulfide (Oxidized Glutathione) + H+ + NADH  (cytoplasm)
   Genes: Gsr

5. Glutathione-disulfide reductase (GDR), EC 1.8.1.7
   Glutathione Disulfide (Oxidized Glutathione) + H+ + NADH -> 2 Reduced Glutathione + NAD+  (cytoplasm)
   Genes: Gsr

6. Glutathione peridoxase (GTHPi_EXP_1), EC 1.11.1.9
   2 Reduced Glutathione + Hydrogen Peroxide -> Glutathione Disulfide (Oxidized Glutathione) + 2 H2O  (cytoplasm)
   Genes: Prdx2

7. Glutathione peridoxase (GTHPi_EXP_2), EC 1.11.1.9
   2 Reduced Glutathione + Hydrogen Peroxide -> Glutathione Disulfide (Oxidized Glutathione) + 2 H2O  (cytoplasm)
   Genes: Prdx1

8. Glutathione peridoxase (GTHPi_EXP_3), EC 1.11.1.9
   2 Reduced Glutathione + Hydrogen Peroxide -> Glutathione Disulfide (Oxidized Glutathione) + 2 H2O  (cytoplasm)
   Genes: Gpx2

9. Glutathione peridoxase (GTHPi_EXP_4), EC 1.11.1.9
   2 Reduced Glutathione + Hydrogen Peroxide -> Glutathione Disulfide (Oxidized Glutathione) + 2 H2O  (cytoplasm)
   Genes: Gpx1

10. Glutathione peridoxase (GTHPi_EXP_5), EC 1.11.1.9
   2 Reduced Glutathione + Hydrogen Peroxide -> Glutathione Disulfide (Oxidized Glutathione) + 2 H2O  (cytoplasm)
   Genes: Gpx4

11. Glutathione hydralase (periplasmic) (GTHRDH_syn_EXP_1), EC 3.4.19.13
   Reduced Glutathione + H2O -> L-Cysteinylglycine + L-Glutamate  (cytoplasm)
   Genes: Ggt5

12. Glutathione hydralase (periplasmic) (reversible) (GTHRDH_syn_REV_EXP_1), EC 3.4.19.13
   L-Cysteinylglycine + L-Glutamate -> Reduced Glutathione + H2O  (cytoplasm)
   Genes: Ggt5

13. Glutathione hydralase (periplasmic) (GTHRDH_syn_EXP_2), EC 3.4.19.13
   Reduced Glutathione + H2O -> L-Cysteinylglycine + L-Glutamate  (cytoplasm)
   Genes: Ggt1

14. Glutathione hydralase (periplasmic) (reversible) (GTHRDH_syn_REV_EXP_2), EC 3.4.19.13
   L-Cysteinylglycine + L-Glutamate -> Reduced Glutathione + H2O  (cytoplasm)
   Genes: Ggt1

15. Glutathione hydralase (periplasmic) (GTHRDH_syn_EXP_3), EC 3.4.19.13
   Reduced Glutathione + H2O -> L-Cysteinylglycine + L-Glutamate  (cytoplasm)
   Genes: Ggt7

16. Glutathione hydralase (periplasmic) (reversible) (GTHRDH_syn_REV_EXP_3), EC 3.4.19.13
   L-Cysteinylglycine + L-Glutamate -> Reduced Glutathione + H2O  (cytoplasm)
   Genes: Ggt7

17. Glutathione hydralase (periplasmic) (GTHRDH_syn_EXP_4), EC 3.4.19.13
   Reduced Glutathione + H2O -> L-Cysteinylglycine + L-Glutamate  (cytoplasm)
   Genes: Ggt6

18. Glutathione hydralase (periplasmic) (reversible) (GTHRDH_syn_REV_EXP_4), EC 3.4.19.13
   L-Cysteinylglycine + L-Glutamate -> Reduced Glutathione + H2O  (cytoplasm)
   Genes: Ggt6

19. Glutathione hydralase (periplasmic) (GTHRDH_syn_EXP_5), EC 3.4.19.13
   Reduced Glutathione + H2O -> L-Cysteinylglycine + L-Glutamate  (cytoplasm)
   Genes: Ggt5

20. Glutathione hydralase (periplasmic) (reversible) (GTHRDH_syn_REV_EXP_5), EC 3.4.19.13
   L-Cysteinylglycine + L-Glutamate -> Reduced Glutathione + H2O  (cytoplasm)
   Genes: Ggt5

21. Glutathione hydralase (periplasmic) (GTHRDH_syn_EXP_6), EC 3.4.19.13
   Reduced Glutathione + H2O -> L-Cysteinylglycine + L-Glutamate  (cytoplasm)
   Genes: Ggt1

22. Glutathione hydralase (periplasmic) (reversible) (GTHRDH_syn_REV_EXP_6), EC 3.4.19.13
   L-Cysteinylglycine + L-Glutamate -> Reduced Glutathione + H2O  (cytoplasm)
   Genes: Ggt1

23. Glutathione hydralase (periplasmic) (GTHRDH_syn_EXP_7), EC 3.4.19.13
   Reduced Glutathione + H2O -> L-Cysteinylglycine + L-Glutamate  (cytoplasm)
   Genes: Ggt7

24. Glutathione hydralase (periplasmic) (reversible) (GTHRDH_syn_REV_EXP_7), EC 3.4.19.13
   L-Cysteinylglycine + L-Glutamate -> Reduced Glutathione + H2O  (cytoplasm)
   Genes: Ggt7

25. Glutathione hydralase (periplasmic) (GTHRDH_syn_EXP_8), EC 3.4.19.13
   Reduced Glutathione + H2O -> L-Cysteinylglycine + L-Glutamate  (cytoplasm)
   Genes: Ggt6 and Ggt1

26. Glutathione hydralase (periplasmic) (reversible) (GTHRDH_syn_REV_EXP_8), EC 3.4.19.13
   L-Cysteinylglycine + L-Glutamate -> Reduced Glutathione + H2O  (cytoplasm)
   Genes: Ggt6 and Ggt1

27. Glutathione transport into mitochondria (GTHRDt)
   ATP [cytoplasm] + Reduced Glutathione [cytoplasm] + H2O [cytoplasm] -> ADP [cytoplasm] + Reduced Glutathione [mitochondrion] + H+ [cytoplasm] + Orthophosphate [cytoplasm]

28. Glutathione-disulfide reductase, mitochondria (reversible) (GDRm_REV), EC 1.8.1.7
   2 Reduced Glutathione + NAD+ -> Glutathione Disulfide (Oxidized Glutathione) + H+ + NADH  (mitochondrion)
   Genes: Gsr

29. Glutathione-disulfide reductase, mitochondria (GDRm), EC 1.8.1.7
   Glutathione Disulfide (Oxidized Glutathione) + H+ + NADH -> 2 Reduced Glutathione + NAD+  (mitochondrion)
   Genes: Gsr

30. Glutathione peroxidase  mitochondria (GTHPm_EXP_1), EC 1.11.1.9
   2 Reduced Glutathione + Hydrogen Peroxide -> Glutathione Disulfide (Oxidized Glutathione) + 2 H2O  (mitochondrion)
   Genes: Prdx3

31. Glutathione peroxidase  mitochondria (GTHPm_EXP_2), EC 1.11.1.9
   2 Reduced Glutathione + Hydrogen Peroxide -> Glutathione Disulfide (Oxidized Glutathione) + 2 H2O  (mitochondrion)
   Genes: Gpx4

32. Glutathione peroxidase  mitochondria (GTHPm_EXP_3), EC 1.11.1.9
   2 Reduced Glutathione + Hydrogen Peroxide -> Glutathione Disulfide (Oxidized Glutathione) + 2 H2O  (mitochondrion)
   Genes: Gpx1

33. G-glutamyltransferase (e) (GTMLTe)
   L-Alanine [cytoplasm] + Reduced Glutathione [cytoplasm] -> L-Cysteinylglycine [extracellular] + 5-L-Glutamyl-L-Alanine [extracellular]
   Genes: Ggt1

34. Alanyl aminopeptidase (cys-gly) (e) (AMPTASECGe), EC 3.4.11.1, 3.4.11.2, 3.4.11.23, 3.4.13.-, 3.4.13.18
   L-Cysteinylglycine + H2O -> L-Cysteine + Glycine  (extracellular)
   Genes: Anpep

35. Gamma glutamyltransferase (reversible) (GGTAe2_REV_EXP_1), EC 3.4.19.13
   L-Cysteinylglycine + L-Glutamate -> Reduced Glutathione + H2O  (extracellular)
   Genes: Ggt5

36. Gamma glutamyltransferase (GGTAe2_EXP_1), EC 3.4.19.13
   Reduced Glutathione + H2O -> L-Cysteinylglycine + L-Glutamate  (extracellular)
   Genes: Ggt5

37. Gamma glutamyltransferase (reversible) (GGTAe2_REV_EXP_2), EC 3.4.19.13
   L-Cysteinylglycine + L-Glutamate -> Reduced Glutathione + H2O  (extracellular)
   Genes: Ggt1

38. Gamma glutamyltransferase (GGTAe2_EXP_2), EC 3.4.19.13
   Reduced Glutathione + H2O -> L-Cysteinylglycine + L-Glutamate  (extracellular)
   Genes: Ggt1

39. Gamma glutamyltransferase (reversible) (GGTAe2_REV_EXP_3), EC 3.4.19.13
   L-Cysteinylglycine + L-Glutamate -> Reduced Glutathione + H2O  (extracellular)
   Genes: Ggt7

40. Gamma glutamyltransferase (GGTAe2_EXP_3), EC 3.4.19.13
   Reduced Glutathione + H2O -> L-Cysteinylglycine + L-Glutamate  (extracellular)
   Genes: Ggt7

41. Gamma glutamyltransferase (reversible) (GGTAe2_REV_EXP_4), EC 3.4.19.13
   L-Cysteinylglycine + L-Glutamate -> Reduced Glutathione + H2O  (extracellular)
   Genes: Ggt6

42. Gamma glutamyltransferase (GGTAe2_EXP_4), EC 3.4.19.13
   Reduced Glutathione + H2O -> L-Cysteinylglycine + L-Glutamate  (extracellular)
   Genes: Ggt6

43. Gamma glutamyltransferase (reversible) (GGTAe2_REV_EXP_5), EC 3.4.19.13
   L-Cysteinylglycine + L-Glutamate -> Reduced Glutathione + H2O  (extracellular)
   Genes: Ggt5

44. Gamma glutamyltransferase (GGTAe2_EXP_5), EC 3.4.19.13
   Reduced Glutathione + H2O -> L-Cysteinylglycine + L-Glutamate  (extracellular)
   Genes: Ggt5

45. Gamma glutamyltransferase (reversible) (GGTAe2_REV_EXP_6), EC 3.4.19.13
   L-Cysteinylglycine + L-Glutamate -> Reduced Glutathione + H2O  (extracellular)
   Genes: Ggt1

46. Gamma glutamyltransferase (GGTAe2_EXP_6), EC 3.4.19.13
   Reduced Glutathione + H2O -> L-Cysteinylglycine + L-Glutamate  (extracellular)
   Genes: Ggt1

47. Gamma glutamyltransferase (reversible) (GGTAe2_REV_EXP_7), EC 3.4.19.13
   L-Cysteinylglycine + L-Glutamate -> Reduced Glutathione + H2O  (extracellular)
   Genes: Ggt7

48. Gamma glutamyltransferase (GGTAe2_EXP_7), EC 3.4.19.13
   Reduced Glutathione + H2O -> L-Cysteinylglycine + L-Glutamate  (extracellular)
   Genes: Ggt7

49. Gamma glutamyltransferase (reversible) (GGTAe2_REV_EXP_8), EC 3.4.19.13
   L-Cysteinylglycine + L-Glutamate -> Reduced Glutathione + H2O  (extracellular)
   Genes: Ggt6 and Ggt1

50. Gamma glutamyltransferase (GGTAe2_EXP_8), EC 3.4.19.13
   Reduced Glutathione + H2O -> L-Cysteinylglycine + L-Glutamate  (extracellular)
   Genes: Ggt6 and Ggt1

51. Glutathione peroxidase (GTHPe_EXP_1), EC 1.11.1.9
   2 Reduced Glutathione + Hydrogen Peroxide -> Glutathione Disulfide (Oxidized Glutathione) + 2 H2O  (extracellular)
   Genes: Gpx3

52. Glutathione peroxidase (GTHPe_EXP_2), EC 1.11.1.9
   2 Reduced Glutathione + Hydrogen Peroxide -> Glutathione Disulfide (Oxidized Glutathione) + 2 H2O  (extracellular)
   Genes: Gpx6

53. Glutathione peroxidase (GTHPe_EXP_3), EC 1.11.1.9
   2 Reduced Glutathione + Hydrogen Peroxide -> Glutathione Disulfide (Oxidized Glutathione) + 2 H2O  (extracellular)
   Genes: Gpx7

54. Glutathione peroxidase (GTHPe_EXP_4), EC 1.11.1.9
   2 Reduced Glutathione + Hydrogen Peroxide -> Glutathione Disulfide (Oxidized Glutathione) + 2 H2O  (extracellular)
   Genes: Gpx2

55. Glutathione peroxidase (GTHPe_EXP_5), EC 1.11.1.9
   2 Reduced Glutathione + Hydrogen Peroxide -> Glutathione Disulfide (Oxidized Glutathione) + 2 H2O  (extracellular)
   Genes: Gpx1

56. Gamma-glutamylcyclotransferase (GGLUCT)
   5-L-Glutamyl-L-Alanine [extracellular] -> 5-Oxoprolinate [cytoplasm] + L-Alanine [cytoplasm]
   Genes: Ggct

57. 5-Oxoproline amidohydrolase (ATP-hydrolysing) (ir) (OPAH), EC 3.5.2.9
   5-Oxoprolinate + ATP + 2 H2O -> ADP + L-Glutamate + H+ + Orthophosphate  (cytoplasm)
   Genes: Oplah

58. (5-L-Glutamyl)-L-amino-acid 5-glutamyltransferase (cyclizing) Glutathione metabolism EC:2.3.2.4 (r0568)
   Gamma-L-Glutamyl-L-Cysteine -> 5-Oxoprolinate + L-Cysteine  (cytoplasm)
   Genes: Ggct